KBase model GCF_001655245.1: Transport, extracellular
Organism: Mycolicibacterium vaccae 95051
3 reactions and 3 genes.
The model file names no subsystems; reactions are grouped by the subsystem or pathway that their identifiers have in BiGG, VMH, KEGG or MetaCyc, so a group may be only a fragment of its pathway.

reaction | equation | compartment | EC | gene rule | PMID
Na+/Proline-L symporter | L-Proline [extracellular space] + Na+ [extracellular space] <=> L-Proline [cytosol] + Na+ [cytosol] | several | - | MYVA_RS00925 or MYVA_RS22035 | -
L-lactate reversible transport via proton symport | H+ [extracellular space] + L-Lactate [extracellular space] <=> H+ [cytosol] + L-Lactate [cytosol] | several | - | MYVA_RS28655 | -
calcium transport in/out via proton antiporter | Ca2+ [extracellular space] + H+ [cytosol] => Ca2+ [cytosol] + H+ [extracellular space] | several | 2.A.19.-.- | - | -